Achromobacter xylosoxidans GCA_001051055.1 (cristalzucsd/Achromobacter_xylosoxidans): Nitrogen metabolism
Organism: Achromobacter xylosoxidans
15 reactions and 16 genes.
The model file names no subsystems; reactions are grouped by the subsystem or pathway that their identifiers have in BiGG, VMH, KEGG or MetaCyc, so a group may be only a fragment of its pathway.

reaction | equation | compartment | EC | gene rule | PMID
Allantoinase | H2O + Allantoin => H+ + Allantoate | cytoplasm | 3.5.2.5 | G_AKP92134__46__1 | -
Allantoate amidinohydrolase | 2 H+ + H2O + Allantoate => Ammonium + S-ureidoglycine + CO2 | cytoplasm | - | G_AKP91293__46__1 | -
Ureidoglycine aminohydrolase | H2O + S-ureidoglycine => Ammonium + (-)-Ureidoglycolate | cytoplasm | - | - | -
Ureidoglycolate hydrolase | 2 H+ + H2O + (-)-Ureidoglycolate => Glyoxylate + 2 Ammonium + CO2 | cytoplasm | 3.5.3.19, 3.5.1.116 | - | -
Nitric oxide dioxygenase | 2 O2 + 2 Nitric oxide + NADPH => H+ + NADP+ + 2 Nitrate | cytoplasm | 1.14.12.17 | G_AKP91194__46__1 | -
Nitrate reductase (NADH) | H+ + NADH + Nitrate <=> NAD+ + H2O + Nitrite | cytoplasm | 1.7.1.2 | G_AKP91863__46__1 and G_AKP91863__46__1 | -
Nitrate reductase (NADH) | 5 H+ + 3 NADPH + Nitrite <=> Ammonium + 3 NADP+ + 2 H2O | cytoplasm | 1.7.1.4 | G_AKP91861__46__1 and G_AKP91862__46__1 | -
Nitric oxide dioxygenase | 2 O2 + 2 Nitric oxide + NADH => H+ + NAD+ + 2 Nitrate | cytoplasm | 1.14.12.17 | G_AKP91194__46__1 | -
Phenethylamine oxidase | Phenethylamine + H2O + O2 => Ammonium + Phenylacetaldehyde + Hydrogen peroxide | periplasm | 1.4.3.4, 1.4.3.22, 1.4.3.21, 1.4.3.6 | - | -
Urea carboxylase | Urea + ATP + Bicarbonate <=> H+ + ADP + Phosphate + Allophanate | cytoplasm | 6.3.4.6 | G_AKP91722__46__1 | -
Allophanate hydrolase | 3 H+ + H2O + Allophanate <=> 2 Ammonium + 2 CO2 | cytoplasm | 3.5.1.54 | ((G_AKP87993__46__1 or G_AKP87756__46__1) and (G_AKP87757__46__1 or G_AKP87992__46__1)) or G_AKP91723__46__1 | -
Nitrate reductase (Ubiquinol-8) | H2O [periplasm] + Nitrite [periplasm] + Ubiquinone-8 [cytoplasm] <=> Ubiquinol-8 [cytoplasm] + Nitrate [periplasm] | several | - | - | -
Oxamate transcarbamoylase | Phosphate + Oxalureate => Oxamate + Carbamoyl phosphate | cytoplasm | 2.1.3.5 | G_AKP89584__46__1 | -
Carbamate kinase | Ammonium + ATP + CO2 <=> 2 H+ + ADP + Carbamoyl phosphate | cytoplasm | 2.7.2.2 | G_AKP90720__46__1 | -
NADH:flavorubredoxin oxidoreductase | H+ + 2 Nitric oxide + NADH => NAD+ + Nitrous oxide + H2O | cytoplasm | 1.7.1.14 | G_AKP90500__46__1 and G_AKP88108__46__1 | -